nitrate assimilation in Arabidopsis thaliana
Subsystem of Model Exported from COBRA Toolbox (ankueken/concordant_complexes), a genome-scale metabolic model of Arabidopsis thaliana. It holds 3 reactions and 1 gene.

1. NO3 reductase (NO3R1_c), EC 1.7.1.1
   NADH + Nitrate => H2O, water + NAD+ + Nitrite  (cytoplasm)

2. NO3 reductase (NO3R2_c), EC 1.7.1.3
   NADPH + Nitrate <=> H2O, water + NADP+ + Nitrite  (cytoplasm)

3. Fd-NO2 reductase (NO2R_h), EC 1.7.7.1
   8 H+, proton + 6 Reduced ferredoxin + Nitrite => 2 H2O, water + 6 Oxidized ferredoxin + Ammonia  (unknownCompartment2)
   Genes: gp_G@_TWO__G__ONE____FIVE____SIX____TWO____ZERO__